One subsystem of Path2Models BMID000000142558, a genome-scale metabolic model of Bacillus amyloliquefaciens IT-45: 30 reactions and 22 genes.
The model assigns no subsystems; reactions are grouped by the KEGG pathway of their KEGG reaction, so a group may be only a fragment of its pathway. Arrows are two-way because the pipeline did not curate directions.

reaction | equation | compartment | EC | gene rule | PMID
L-serine hydro-lyase [adding 1-C-(indol-3-yl)glycerol 3-phosphate; L-tryptophan and glyceraldehyde-3-phosphate-forming] | H2O + D-glyceraldehyde 3-phosphate + L-tryptophan zwitterion <-> L-serine + (1S,2R)-1-C-(indol-3-yl)glycerol 3-phosphate(2-) | intracellular | 4.2.1.20 | KSO_009020 or KSO_009025 | -
(1S,2R)-1-C-(indol-3-yl)glycerol 3-phosphate D-glyceraldehyde-3-phosphate-lyase | indole + D-glyceraldehyde 3-phosphate <-> (1S,2R)-1-C-(indol-3-yl)glycerol 3-phosphate(2-) | intracellular | 4.1.2.8, 4.2.1.20 | KSO_009025 | -
1-(2-Carboxyphenylamino)-1-deoxy-D-ribulose-5-phosphate carboxy-lyase(cyclizing) | H(+) + 1-(2-carboxylatophenylamino)-1-deoxy-D-ribulose 5-phosphate(3-) <-> CO(2) + H2O + (1S,2R)-1-C-(indol-3-yl)glycerol 3-phosphate(2-) | intracellular | 4.1.1.48 | KSO_009010 | -
prephenate hydro-lyase (decarboxylating; phenylpyruvate-forming) | H(+) + prephenate <-> CO(2) + H2O + keto-phenylpyruvate | intracellular | 1.3.1.12, 4.2.1.51, 4.2.1.91 | KSO_006585 | -
L-arogenate hydro-lyase (decarboxylating; L-phenylalanine-forming) | H(+) + L-arogenate(1-) <-> CO(2) + H2O + L-phenylalanine | intracellular | 4.2.1.51, 4.2.1.91 | KSO_006585 | -
Prephenate:NAD+ oxidoreductase(decarboxylating) | prephenate + NAD(+) <-> NADH(2-) + CO(2) + 3-(4-hydroxyphenyl)pyruvate | intracellular | 1.3.1.12, 1.3.1.43, 1.3.1.52 | KSO_009035 | -
L-tyrosine:2-oxoglutarate aminotransferase | 2-oxoglutarate + L-tyrosine zwitterion <-> 3-(4-hydroxyphenyl)pyruvate + L-glutamate | intracellular | 2.6.1.1, 2.6.1.5, 2.6.1.57, 2.6.1.9 | KSO_009160 or KSO_014975 or KSO_009030 | -
Prephenate:NADP+ oxidoreductase(decarboxylating) | CO(2) + 3-(4-hydroxyphenyl)pyruvate + NADPH <-> NADP(+) + prephenate | intracellular | 1.3.1.13, 1.3.1.43 | KSO_009035 | -
Shikimate:NADP+ 3-oxidoreductase | H(+) + NADPH + 3-Dehydroshikimate <-> NADP(+) + shikimate | intracellular | 1.1.1.25, 1.1.1.282 | KSO_007405 or KSO_015775 | -
ATP:shikimate 3-phosphotransferase | H(+) + 3-phosphoshikimate + ADP <-> ATP + shikimate | intracellular | 2.7.1.71 | KSO_017955 | -
Shikimate:pyrroloquinoline-quinone 3-oxidoreductase | 3-Dehydroshikimate + pyrroloquinoline quinol(3-) <-> pyrroloquinoline quinone + shikimate | intracellular | 1.1.5.8, 1.1.99.25 | KSO_007405 or KSO_015775 | -
shikimate:NAD+ 3-oxidoreductase | H(+) + NADH(2-) + 3-Dehydroshikimate <-> shikimate + NAD(+) | intracellular | 1.1.1.-, 1.1.1.25, 1.1.1.282 | KSO_007405 or KSO_015775 | -
L-phenylalanine:NAD+ oxidoreductase (deaminating) | H2O + NAD(+) + L-phenylalanine <-> H(+) + NADH(2-) + NH4(+) + keto-phenylpyruvate | intracellular | 1.4.1.20, 1.4.1.9 | KSO_009030 or KSO_009160 or KSO_014975 | -
chorismate pyruvate-lyase (amino-accepting; anthranilate-forming) | H(+) + anthranilate + H2O + pyruvate <-> NH4(+) + chorismate(2-) | intracellular | 4.1.3.27 | KSO_009000 | -
5-O-(1-Carboxyvinyl)-3-phosphoshikimate phosphate-lyase (chorismate-forming) | chorismate(2-) + phosphate <-> 5-O-(1-carboxylatovinyl)-3-phosphonatoshikimate | intracellular | 4.2.3.5 | KSO_008985 | -
Phosphoenolpyruvate:3-phosphoshikimate 5-O-(1-carboxyvinyl)-transferase | 3-phosphoshikimate + phosphoenolpyruvate <-> 5-O-(1-carboxylatovinyl)-3-phosphonatoshikimate + phosphate | intracellular | 2.5.1.19 | KSO_009040 | -
Chorismate pyruvate-lyase (amino-accepting) | H(+) + anthranilate + pyruvate + L-glutamate <-> chorismate(2-) + L-glutamine zwitterion | intracellular | 4.1.3.27 | KSO_009000 | -
Chorismate pyruvatemutase | chorismate(2-) <-> prephenate | intracellular | 5.4.99.5 | KSO_005615 or KSO_006580 or KSO_008995 | -
L-Phenylalanine:oxygen oxidoreductase (deaminating) | H2O + dioxygen + L-phenylalanine <-> NH4(+) + keto-phenylpyruvate + hydrogen peroxide | intracellular | 1.4.3.2 | KSO_009030 or KSO_009160 or KSO_014975 | -
L-Tyrosine:oxygen oxidoreductase (deaminating) | H(+) + H2O + dioxygen + L-tyrosine zwitterion <-> H(+) + NH4(+) + 3-(4-hydroxyphenyl)pyruvate + hydrogen peroxide | intracellular | 1.4.3.2 | KSO_009030 or KSO_009160 or KSO_014975 | -
L-tyrosine:pyruvate aminotransferase | pyruvate + L-tyrosine zwitterion <-> 3-(4-hydroxyphenyl)pyruvate + L-alanine zwitterion | intracellular | 2.6.1.58 | KSO_009030 or KSO_009160 or KSO_014975 | -
L-phenylalanine:pyruvate aminotransferase | pyruvate + L-phenylalanine <-> keto-phenylpyruvate + L-alanine zwitterion | intracellular | 2.6.1.58 | KSO_009030 or KSO_009160 or KSO_014975 | -
L-Phenylalanine:2-oxoglutarate aminotransferase | 2-oxoglutarate + L-phenylalanine <-> keto-phenylpyruvate + L-glutamate | intracellular | 2.6.1.1, 2.6.1.24, 2.6.1.42, 2.6.1.5, 2.6.1.57, 2.6.1.58, 2.6.1.60, 2.6.1.7, 2.6.1.9 | KSO_009030 or KSO_009160 or KSO_014975 | -
L-serine hydro-lyase (adding indole; L-tryptophan-forming) | H2O + L-tryptophan zwitterion <-> indole + L-serine | intracellular | 4.2.1.122, 4.2.1.20 | KSO_009020 or KSO_009025 | -
Phosphoenolpyruvate:D-erythrose-4-phosphate C-(1-carboxyvinyl)transferase (phosphate hydrolysing, 2-carboxy-2-oxoethyl-forming) | H2O + D-erythrose 4-phosphate(2-) + phosphoenolpyruvate <-> 7-phospho-2-dehydro-3-deoxy-D-arabino-heptonate + phosphate | intracellular | 2.5.1.54, 4.1.2.15 | KSO_005615 | -
2-Dehydro-3-deoxy-D-arabino-heptonate 7-phosphate phosphate-lyase (cyclyzing) | (-)-3-dehydroquinate + phosphate <-> 7-phospho-2-dehydro-3-deoxy-D-arabino-heptonate | intracellular | 4.2.3.4, 4.6.1.3 | KSO_008990 | -
N-(5-Phospho-D-ribosyl)anthranilate:pyrophosphate phosphoribosyl-transferase | anthranilate + 5-phosphoribosyl diphosphate <-> diphosphate(3-) + N-(5-phosphonato-beta-D-ribosyl)anthranilate | intracellular | 2.4.2.18 | KSO_009005 | -
N-(5-Phospho-beta-D-ribosyl)anthranilate ketol-isomerase | N-(5-phosphonato-beta-D-ribosyl)anthranilate <-> 1-(2-carboxylatophenylamino)-1-deoxy-D-ribulose 5-phosphate(3-) | intracellular | 5.3.1.24 | KSO_009015 | -
3-Dehydroquinate hydro-lyase | H2O + 3-Dehydroshikimate <-> (-)-3-dehydroquinate | intracellular | 4.2.1.10 | KSO_015770 | -
3-dehydroshikimate hydro-lyase | 3-Dehydroshikimate <-> H2O + 3,4-dihydroxybenzoate | intracellular | 4.2.1.118 | KSO_017965 | -

Subsystem: Phenylalanine, tyrosine and tryptophan biosynthesis